bin6.mdl (vicru93/Community-scale-metabolic-modelling-in-AD): biotin biosynthesis I
Organism: an organism or community that the file does not name
7 reactions and 10 genes.
The model file names no subsystems; reactions are grouped by the subsystem or pathway that their identifiers have in BiGG, VMH, KEGG or MetaCyc, so a group may be only a fragment of its pathway.

1. 3-oxo-pimeloyl-[acp] methyl ester reductase (rxn21861_c0), EC 1.1.1.100
   NADPH + H+ + 3-Ketopimeloyl-ACP-methyl-esters <-> NADP + 3-hydroxypimeloyl-ACP-methyl-esters  (cytosol)
   Genes: (bin6.fa_assembly.RAST.CDS.172 and bin6.fa_assembly.RAST.CDS.172_mRNA) or bin6.fa_assembly.RAST.CDS.1039

2. RXN-11481 (rxn21862_c0), EC 4.2.1.59
   3-hydroxypimeloyl-ACP-methyl-esters -> H2O + Enoylpimeloyl-ACP-methyl-esters  (cytosol)
   Genes: bin6.fa_assembly.RAST.CDS.1502 and bin6.fa_assembly.RAST.CDS.1502_mRNA

3. RXN-11482 (rxn21863_c0), EC 1.3.1.10
   NADPH + H+ + Enoylpimeloyl-ACP-methyl-esters <-> NADP + O-[S-(6-methoxycarbonylhexanoyl)pantetheine-4'-phosphoryl]-L-serine(1-) residue  (cytosol)
   Genes: bin6.fa_assembly.RAST.CDS.1041

4. [c0] (rxn41452_c0), EC 2.1.1.197
   S-Adenosyl-L-methionine + Malonyl-acyl-carrierprotein- <-> S-Adenosyl-homocysteine + Malonyl-acp-methyl-ester  (cytosol)
   Genes: bin6.fa_assembly.RAST.CDS.1368_mRNA and bin6.fa_assembly.RAST.CDS.1368

5. 3-oxo-glutaryl-[acp] methyl ester synthase (rxn47768_c0)
   Malonyl-acyl-carrierprotein- + Malonyl-acp-methyl-ester <-> CO2 + ACP + 3-Ketoglutaryl-ACP-methyl-ester  (cytosol)
   Genes: bin6.fa_assembly.RAST.CDS.1037_mRNA and bin6.fa_assembly.RAST.CDS.1037

6. 3-oxo-glutaryl-[acp] methyl ester reductase (rxn21857_c0), EC 1.1.1.100
   NADPH + H+ + 3-Ketoglutaryl-ACP-methyl-ester <-> NADP + 3-Hydroxyglutaryl-ACP-methyl-ester  (cytosol)
   Genes: bin6.fa_assembly.RAST.CDS.1039

7. RXN-11477 (rxn21858_c0), EC 4.2.1.59
   3-Hydroxyglutaryl-ACP-methyl-ester -> H2O + Enoylglutaryl-ACP-methyl-esters  (cytosol)
   Genes: bin6.fa_assembly.RAST.CDS.1502 and bin6.fa_assembly.RAST.CDS.1502_mRNA